Bquint_GEM (Emigarsan/Bartonella_analysis): Reactions with no subsystem
Organism: Bartonella quintana str. Toulouse
35 reactions and 34 genes.

- Isopentenyldiphosphate + all-trans-Heptaprenyl diphosphate => PPi + H+ + Farnesylfarnesylgeraniol in the cytosol_0. rxn12008 (EC 2.5.1.-), encoded by 283165.10.peg.1456. KEGG R05611; MetaNetX MNXR109713.
- ATP + H2CO3 + AIR => ADP + Phosphate + H+ + 5'-Phosphoribosyl-4-carboxy-5-aminoimidazole in the cytosol_0. NCAIR synthetase and NCAIR mutase, encoded by 283165.10.peg.1334 and 283165.10.peg.1336. MetaNetX MNXR134814.
- Acetyl-CoA + Carboxybiotin-carboxyl-carrier protein => Malonyl-CoA + Holo-[carboxylase] in the cytosol_0. Acetyl-CoA:carbon-dioxide ligase (ADP-forming) (EC 6.4.1.2), encoded by 283165.10.peg.1589 and 283165.10.peg.41. Rhea 54731; KEGG R04386; MetaNetX MNXR95220.
- H2O + Cys X dimer <=> Glycine + L-Cysteine in the cytosol_0. Gly-Cys aminopeptidase (EC 3.4.11.2), encoded by 283165.10.peg.748 or 283165.10.peg.505. MetaNetX MNXR137157.
- 48.7529 H2O + 54.12 ATP + 0.001787 NAD + 0.000112 NADP + 0.000168 CoA + 0.000223 FAD + 0.000223 Pyridoxal phosphate + 0.000223 S-Adenosyl-L-methionine + 0.255712 L-Glutamate + 0.000223 Heme + 0.000658 Mn2+ + 0.595297 Glycine + 0.000324 Zn2+ + 0.499149 L-Alanine + 0.209121 GTP + 0.333448 L-Lysine + 0.234232 L-Aspartate + 0.000223 GSH + 0.28742 L-Arginine + 0.129799 CTP + 0.255712 L-Glutamine + 0.209684 L-Serine + 0.000223 TPP + 0.000674 Cu2+ + 0.149336 L-Methionine + 0.140101 UTP + 0.004952 Ca2+ + 0.055234 L-Tryptophan + 0.180021 L-Phenylalanine + 0.133993 L-Tyrosine + 0.088988 L-Cysteine + 0.000446 Tetrahydrofolate + 0.004952 Cl- + 0.437778 L-Leucine + 0.03327 Putrescine + 0.092056 L-Histidine + 0.214798 L-Proline + 0.234232 L-Asparagine + 0.411184 L-Valine + 0.246506 L-Threonine + 0.000223 10-Formyltetrahydrofolate + 0.18569 K+ + 0.000223 Riboflavin + 0.008253 Mg + 0.282306 L-Isoleucine + 5.5e-05 Bactoprenyl diphosphate + 0.008151 kdo2-lipid a + 0.006388 Fe2+ + 0.007428 fe3 + 0.000223 ACP + 0.125724 phosphatidylethanolamine dioctadecanoyl + 0.000223 Ubiquinone-8 + 0.013452 Peptidoglycan polymer (n subunits) + 0.0151441 dATP + 0.0155929 TTP + 0.0103975 dCTP + 0.00913336 dGTP + 0.004952 Na+ + 2e-06 BIOT + 0.000223 5-10-Methylenetetrahydrofolate + 0.000279 Acetyl-CoA + 0.012379 NH3 + 0.000223 Chorismate + 4.5e-05 NADH + 0.000335 NADPH + 9.8e-05 Succinyl-CoA + 0.000223 Ubiquinol-8 => 53.95 ADP + 53.9459 Phosphate + 0.749831 PPi + 53.95 H+ + 0.000223 apo-ACP + 0.013452 Peptidoglycan polymer (n-1 subunits) in the cytosol_0. BIOMASS, no gene assigned.
- Undecaprenyl-diphospho-N-acetylmuramoyl--N-acetylglucosamine-L-ala-D-glu-meso-2-6-diaminopimeloyl-D-ala-D-ala + Peptidoglycan polymer (n-1 subunits) <=> Bactoprenyl diphosphate + Peptidoglycan polymer (n subunits) in the cytosol_0. Peptidoglycan subunit synthesis, encoded by 283165.10.peg.488 or 283165.10.peg.710. MetaNetX MNXR136199.
- O2 + 2-Octaprenyl-6-methoxyphenol => H2O + 2-Octaprenyl-6-methoxy-1,4-benzoquinone in the cytosol_0. 2-octaprenyl-6-methoxyphenol hydroxylase, encoded by 283165.10.peg.726. Rhea 29408; MetaNetX MNXR136820.
- hexadecanoyl-acp + Malonyl-acyl-carrierprotein- => CO2 + ACP + 3-Oxooctodecanoyl-ACP in the cytosol_0. 3-Oxooctodecanoyl-ACP:malonyl-[acyl-carrier-protein] C-acyltransferase (decarboxylating) (EC 2.3.1.0), encoded by 283165.10.peg.562 or 283165.10.peg.649 or 283165.10.peg.650 or 283165.10.peg.149. MetaNetX MNXR134955.
- NADPH + H+ + 3-Oxooctodecanoyl-ACP <=> NADP + 3-Hydroxyoctodecanoyl-ACP in the cytosol_0. 3-Hydroxyoctodecanoyl-ACP:NADP+ oxidoreductase (EC 1.1.1.0), encoded by 283165.10.peg.560. MetaNetX MNXR134956.
- 3-Hydroxyoctodecanoyl-ACP => H2O + (2E)-Octadecenoyl-[acp] in the cytosol_0. rxna0011_c0, encoded by 283165.10.peg.825 or 283165.10.peg.150.
- NADH + H+ + (2E)-Octadecenoyl-[acp] => NAD + Octodecanoyl-ACP in the cytosol_0. trans-Octodec-2-enoyl-ACP:NAD+ oxidoreductase (A-specific) (EC 1.3.1.0), encoded by 283165.10.peg.148 or 283165.10.peg.435. MetaNetX MNXR134959.
- H2O + H+ + Met X dimer <=> L-Alanine + L-Methionine in the cytosol_0. methionyl aminopeptidase, encoded by 283165.10.peg.748 or 283165.10.peg.505. MetaNetX MNXR137141.
- L-Glutamate + L-Alanine <=> Pyruvate + 2-Oxoglutarate in the cytosol_0. rxna0044_c0, encoded by 283165.10.peg.1083.
- Pyruvate + L-Aspartate4-semialdehyde => H2O + 2S 4S 4 hydroxy 2 3 4 5 tetrahydrodipicolinate in the cytosol_0. rxna0013_c0, encoded by 283165.10.peg.522.
- NADPH + H+ + 2S 4S 4 hydroxy 2 3 4 5 tetrahydrodipicolinate => H2O + NADP + tetrahydrodipicolinate in the cytosol_0. rxna0022_c0, encoded by 283165.10.peg.1151.
- (R)-3-Hydroxybutanoyl-[acyl-carrier protein] => H2O + But-2-enoyl-[acyl-carrier protein] in the cytosol_0. rxna0004_c0, encoded by 283165.10.peg.825 or 283165.10.peg.150.
- D-3-Hydroxyhexanoyl-[acp] => H2O + (2E)-Hexenoyl-[acp] in the cytosol_0. rxna0005_c0, encoded by 283165.10.peg.825 or 283165.10.peg.150.
- (R)-3-Hydroxyoctanoyl-[acyl-carrier protein] => H2O + (2E)-Octenoyl-[acp] in the cytosol_0. rxna0006_c0, encoded by 283165.10.peg.825 or 283165.10.peg.150.
- (R)-3-Hydroxydecanoyl-[acyl-carrier protein] => H2O + (2E)-Decenoyl-[acp] in the cytosol_0. rxna0007_c0, encoded by 283165.10.peg.825 or 283165.10.peg.150.
- D-3-Hydroxydodecanoyl-[acp] => H2O + (2E)-Dodecenoyl-[acp] in the cytosol_0. rxna0008_c0, encoded by 283165.10.peg.825 or 283165.10.peg.150.
- HMA => H2O + (2E)-Tetradecenoyl-[acp] in the cytosol_0. rxna0009_c0, encoded by 283165.10.peg.825 or 283165.10.peg.150.
- R-3-hydroxypalmitoyl-acyl-carrierprotein- => H2O + (2E)-Hexadecenoyl-[acp] in the cytosol_0. rxna0010_c0, encoded by 283165.10.peg.825 or 283165.10.peg.150.
- Chorismate <=> Prephenate in the cytosol_0. rxna0012_c0, encoded by 283165.10.peg.1540.
- L-Glutamate + N-Succinyl-L-2-amino-6-oxopimelate => 2-Oxoglutarate + N-Succinyl-L-2,6-diaminopimelate in the cytosol_0. rxna0015_c0, encoded by 283165.10.peg.129.
- Acetyl-CoA + Malonyl-acyl-carrierprotein- => CoA + CO2 + Acetoacetyl-ACP in the cytosol_0. rxna0016_c0, encoded by 283165.10.peg.670.
- NAD + 4-(Phosphonooxy)-threonine => NADH + CO2 + H+ + 2-Amino-3-oxo-4-phosphonooxybutyrate in the cytosol_0. 4-(phosphonooxy)threonine:NAD oxidoreductase (EC 1.1.1.262), encoded by 283165.10.peg.566. Rhea 32278; KEGG R05837; MetaNetX MNXR109874.
- ATP + NH3 + XMP => PPi + AMP + GMP in the cytosol_0. rxna0019_c0, encoded by 283165.10.peg.219.
- H2O + Sedoheptulose 1,7-bisphosphate => Phosphate + Sedoheptulose7-phosphate in the cytosol_0. rxna0021_c0, encoded by 283165.10.peg.907.
- NAD + 4-Phosphoerythronate => NADH + H+ + 2-Oxo-3-hydroxy-4-phosphobutanoate in the cytosol_0. rxnp0004_c0, encoded by Desconocido.4.
- H2O + 5-Amino-6--5-phosphoribitylaminouracil => Phosphate + 4--1-D-Ribitylamino-5-aminouracil in the cytosol_0. rxnp0003_c0, encoded by Desconocido.3.
- NADPH + 2 Oxidized Ferredoxin <=> NADP + 2 Ferredoxin in the cytosol_0. rxna0029_c0, encoded by 283165.10.peg.1176.
- H2O + Adenosine 3-5-bisphosphate => Phosphate + AMP in the cytosol_0. rxna0039_c0, encoded by 283165.10.peg.317.
- 2 H2O2 => H2O + O2 in the cytosol_0. rxna0040_c0, spontaneous (no gene).
- Hemin <=> Heme in the cytosol_0. rxna0042_c0, encoded by Desconocido.2.
- H2O + Oxaloacetate => CO2 + Pyruvate in the cytosol_0. rxna0045_c0, encoded by 283165.10.peg.118.